Path2Models BMID000000142196: Ascorbate and aldarate metabolism
Organism: Streptococcus suis D12
5 reactions and 7 genes.
The model assigns no subsystems; reactions are grouped by the KEGG pathway of their KEGG reaction, so a group may be only a fragment of its pathway. Arrows are two-way because the pipeline did not curate directions.

- D-xylulose 5-phosphate(2-) <=> L-ribulose 5-phosphate(2-) in the intracellular. L-ribulose-5-phosphate 4-epimerase (EC 5.1.3.4), encoded by SSUD12_2030.
- L-xylulose 5-phosphate(2-) <=> L-ribulose 5-phosphate(2-) in the intracellular. L-ribulose-5-phosphate 3-epimerase (EC 5.-.-.-, 5.1.3.1, 5.1.3.22), encoded by SSUD12_2031.
- ascorbate + Protein N(pi)-phospho-L-histidine <=> Protein histidine + L-ascorbate-6-phosphate in the intracellular. R07671 (EC 2.7.1.69), encoded by SSUD12_2033 or SSUD12_2034 or SSUD12_2035.
- H2O + L-ascorbate-6-phosphate <=> H(+) + 3-dehydro-L-gulonate 6-phosphate in the intracellular. R07677 (EC 3.1.1.-), encoded by SSUD12_2027.
- H(+) + 3-dehydro-L-gulonate 6-phosphate <=> L-xylulose 5-phosphate(2-) + CO(2) in the intracellular. 3-dehydro-L-gulonate-6-phosphate carboxy-lyase (EC 4.1.1.85), encoded by SSUD12_2032.

Genes: SSUD12_2032, SSUD12_2030, SSUD12_2031, SSUD12_2033, SSUD12_2034, SSUD12_2035, SSUD12_2027